AGORA 1.03 Pseudomonas nitroreducens HBP1: Histidine metabolism
Organism: Pseudomonas nitroreducens HBP1
20 reactions and 51 genes.

1. ATP phosphoribosyltransferase, EC 2.4.2.17
   ATP + 5-Phospho-alpha-D-ribose 1-diphosphate => Diphosphate + 1-(5-Phosphoribosyl)-ATP  (cytosol)
   Genes: g.214879.CDS.5320 or (g.214879.CDS.2476 and unknown gene)

2. phosphoribosyl-ATP pyrophosphatase, EC 3.6.1.31
   Water + 1-(5-Phosphoribosyl)-ATP => proton + Diphosphate + 1-(5-Phosphoribosyl)-AMP  (cytosol)
   Genes: g.214879.CDS.5488 and g.214879.CDS.5860

3. phosphoribosyl-AMP cyclohydrolase, EC 3.5.4.19
   Water + 1-(5-Phosphoribosyl)-AMP => 1-(5-Phosphoribosyl)-5-[(5-phosphoribosylamino)methylideneamino]imidazole-4-carboxamide  (cytosol)
   Genes: (g.214879.CDS.5488 and g.214879.CDS.5860) or g.214879.CDS.3182

4. 1-(5-phosphoribosyl)-5-[(5-phosphoribosylamino)methylideneamino)imidazole-4-carboxamide isomerase, EC 5.3.1.16
   1-(5-Phosphoribosyl)-5-[(5-phosphoribosylamino)methylideneamino]imidazole-4-carboxamide <=> 5-[(5-phospho-1-deoxyribulos-1-ylamino)methylideneamino]-1-(5-phosphoribosyl)imidazole-4-carboxamide  (cytosol)
   Genes: g.214879.CDS.401

5. Imidazole-glycerol-3-phosphate synthase, EC 2.4.2.-, 4.1.3.-, 4.3.2.
   L-glutamine + 5-[(5-phospho-1-deoxyribulos-1-ylamino)methylideneamino]-1-(5-phosphoribosyl)imidazole-4-carboxamide => 5-Amino-1-(5-Phospho-D-ribosyl)imidazole-4-carboxamide + D-erythro-1-(Imidazol-4-yl)glycerol 3-phosphate + L-glutamate(1-) + proton  (cytosol)
   Genes: g.214879.CDS.814 and g.214879.CDS.942

6. imidazoleglycerol-phosphate dehydratase, EC 4.2.1.19
   D-erythro-1-(Imidazol-4-yl)glycerol 3-phosphate => Water + 3-(Imidazol-4-yl)-2-oxopropyl phosphate  (cytosol)
   Genes: g.214879.CDS.594 or g.214879.CDS.6751

7. Histidinol-phosphate aminotransferase (EC 2.6.1.9)
   2-Oxoglutarate + L-Histidinol phosphate <=> L-glutamate(1-) + 3-(Imidazol-4-yl)-2-oxopropyl phosphate  (cytosol)
   Genes: g.214879.CDS.6287 and g.214879.CDS.5381

8. Nforglu[c] amidohydrolase, EC 3.5.1.68
   Water + N-Formyl-L-glutamate <=> Formate + L-glutamate(1-)  (cytosol)
   Genes: g.214879.CDS.2372 or g.214879.CDS.1988

9. histidinol-phosphatase, EC 3.1.3.15
   Water + L-Histidinol phosphate => L-Histidinol + hydrogenphosphate  (cytosol)
   Genes: g.214879.CDS.3723

10. histidinol dehydrogenase, EC 1.1.1.23
   Water + L-Histidinol + 2 Nicotinamide adenine dinucleotide => 3 proton + L-histidine + 2 Nicotinamide adenine dinucleotide - reduced  (cytosol)
   Genes: g.214879.CDS.5324

11. Histidase
   L-histidine => Ammonium + Urocanate  (cytosol)
   Genes: g.214879.CDS.5948 or g.214879.CDS.2029

12. Urocanase, EC 4.2.1.49
   Water + Urocanate => 4-Imidazolone-5-propanoate  (cytosol)
   Genes: (g.214879.CDS.1969 or g.214879.CDS.7358 or g.214879.CDS.6849) or (g.214879.CDS.6386 or g.214879.CDS.1764)

13. Imidazolonepropionase, EC 3.5.2, 3.5.2.7
   4-Imidazolone-5-propanoate + Water => N-Formimidoyl-L-glutamate + proton  (cytosol)
   Genes: g.214879.CDS.2757

14. formimidoylglutamase, EC 3.5.3.8
   N-Formimidoyl-L-glutamate + Water + proton => Formamide + L-glutamate(1-)  (cytosol)
   Genes: g.214879.CDS.5727

15. N-Formimino-L-glutamate iminohydrolase
   N-Formimidoyl-L-glutamate + Water + proton <=> N-Formyl-L-glutamate + Ammonium  (cytosol)
   Genes: g.214879.CDS.5481

16. Histidine Decarboxylase, EC 4.1.1.22, 4.1.1.28
   proton + L-histidine => carbon dioxide + histamium  (cytosol)
   Genes: g.214879.CDS.4108 or g.214879.CDS.4166 or g.214879.CDS.4449

17. L-histidinol:NAD+ oxidoreductase
   L-Histidinol + Nicotinamide adenine dinucleotide <=> proton + L-Histidinal + Nicotinamide adenine dinucleotide - reduced  (cytosol)
   Genes: g.214879.CDS.5324 or g.214879.CDS.5324

18. L-histidinal:NAD+ oxidoreductase
   Water + L-Histidinal + Nicotinamide adenine dinucleotide => 2 proton + L-histidine + Nicotinamide adenine dinucleotide - reduced  (cytosol)
   Genes: g.214879.CDS.5324 or g.214879.CDS.5324

19. Imidazole Acetaldeyde Dehydrogenase, EC 1.2.1.3
   Water + imidazole-4-acetaldehyde + Nicotinamide adenine dinucleotide => 2 proton + imidazol-4-ylacetate + Nicotinamide adenine dinucleotide - reduced  (cytosol)
   Genes: g.214879.CDS.3215 or g.214879.CDS.2767 or g.214879.CDS.6641 or g.214879.CDS.3725 or g.214879.CDS.6279 or g.214879.CDS.1449 or g.214879.CDS.778 or g.214879.CDS.3772 or g.214879.CDS.3325 or g.214879.CDS.6546 or g.214879.CDS.1887 or g.214879.CDS.1258 or g.214879.CDS.145 or g.214879.CDS.121 or g.214879.CDS.5484 or g.214879.CDS.3160 or g.214879.CDS.4891 or g.214879.CDS.412 or g.214879.CDS.1497 or g.214879.CDS.3260

20. iad[c] amidohydrolase
   Water + Indole-3-acetamide => indole-3-acetate + Ammonium  (cytosol)
   Genes: g.214879.CDS.4634 or g.214879.CDS.5751